tarmodelspmobe2 (hongzhonglu/AlphaGEM): Vitamin b6 metabolism
Organism: an organism or community that the file does not name
12 reactions and 11 genes.

1. 4-hydroxy-L-threonine synthase (r_0069), EC 4.2.3.1
   4-(phosphonooxy)-L-threonine + H2O → 4-hydroxy-L-threonine + phosphate  (cytosol)
   Genes: Q42598
   Evidence: PMID 8082795

2. pyridoxine oxidase (r_0956), EC 1.4.3.5
   oxygen + pyridoxine → hydrogen peroxide + pyridoxal  (cytosol)
   Genes: Q9UTQ1

3. pyridoxal oxidase (r_0953), EC 1.4.3.5
   ammonium + 2 H2O + 0.5 oxygen + pyridoxal → 2 hydrogen peroxide + pyridoxamine  (cytosol)
   Genes: Q9UTQ1

4. pyridoxamine kinase (r_2026)
   ATP + pyridoxamine → ADP + H+ + pyridoxamine 5'-phosphate  (cytosol)
   Genes: O74860 or O14242

5. pyridoxamine 5'-phosphate oxidase (r_0954), EC 1.4.3.5
   H2O + oxygen + pyridoxamine 5'-phosphate → ammonium + hydrogen peroxide + pyridoxal 5'-phosphate  (cytosol)
   Genes: Q9UTQ1

6. D-ribose 5-phosphate,D-glyceraldehyde 3-phosphate pyridoxal 5-phosphate-lyase (glutamine-hydrolyzing) (r_4211), EC 4.3.3.6, 3.5.1.2
   glyceraldehyde 3-phosphate + L-glutamine + aldehydo-D-ribose 5-phosphate ⇌ H+ + 3 H2O + L-glutamate + phosphate + pyridoxal 5'-phosphate  (cytosol)
   Genes: Q9UTE4
   Note: added after new annotation (PR #142) | MetaNetX ID curated (PR #220)

7. D-ribulose 5-phosphate,D-glyceraldehyde 3-phosphate pyridoxal 5-phosphate-lyase (r_4212), EC 4.3.3.6, 3.5.1.2
   D-ribulose 5-phosphate + glyceraldehyde 3-phosphate + L-glutamine ⇌ H+ + 3 H2O + L-glutamate + phosphate + pyridoxal 5'-phosphate  (cytosol)
   Genes: O14027
   Note: added after new annotation (PR #142)

8. pyridoxamine phosphatase (r_2027)
   H2O + pyridoxamine 5'-phosphate → phosphate + pyridoxamine  (cytosol)

9. pyridoxal kinase (r_2025)
   ATP + pyridoxal → ADP + H+ + pyridoxal 5'-phosphate  (cytosol)
   Genes: O74860 or O14242

10. Pyridoxine:NADP+ 4-oxidoreductase (r_4330), EC 1.1.1.65
   NADP(+) + pyridoxine ⇌ H+ + NADPH + pyridoxal  (cytosol)
   Genes: O14295 or O94521 or Q09923 or O59826 or O14125
   Note: added after new annotation (PR #142)

11. pyridoxine kinase (r_2029), EC 2.7.1.35
   ATP + pyridoxine → ADP + H+ + pyridoxine 5'-phosphate  (cytosol)
   Genes: O74860

12. pyridoxine 5'-phosphate oxidase (r_0955), EC 1.4.3.5
   oxygen + pyridoxine 5'-phosphate → hydrogen peroxide + pyridoxal 5'-phosphate  (cytosol)
   Genes: Q9UTQ1
   Note: rxnDirection curated (PR #227)